Carnobacterium_maltaromaticum_A41_bc85_testmultiplegenomes (TheMEMOLab/SalmonMicrobialGenomeAtlas_SMGA): Galactose metabolism
Organism: Carnobacterium maltaromaticum
7 reactions and 31 genes.
The model file names no subsystems; reactions are grouped by the subsystem or pathway that their identifiers have in BiGG, VMH, KEGG or MetaCyc, so a group may be only a fragment of its pathway.

1. UDP glucose 4 epimerase, EC 5.1.3.2
   UDPglucose ⇌ UDPgalactose  (cytosol)
   Genes: Carnobacterium_maltaromaticum_A41_bc85__testmultiplegenomes.RAST.CDS.3157 or Carnobacterium_maltaromaticum_A41_bc85__testmultiplegenomes.RAST.CDS.3503 or Carnobacterium_maltaromaticum_A41_bc85__testmultiplegenomes.RAST.CDS.16

2. UDP D galactopyranose furanomutase, EC 5.4.99.9
   UDPgalactose ⇌ UDP-D-galacto-1,4-furanose  (cytosol)
   Genes: Carnobacterium_maltaromaticum_A41_bc85__testmultiplegenomes.RAST.CDS.3938

3. sucrose glucohydrolase, EC 3.2.1.10, 3.2.1.20, 3.2.1.48
   H2O + Sucrose → D-Glucose + D-Fructose  (cytosol)
   Genes: Carnobacterium_maltaromaticum_A41_bc85__testmultiplegenomes.RAST.CDS.615 or Carnobacterium_maltaromaticum_A41_bc85__testmultiplegenomes.RAST.CDS.614

4. ATP D tagatose 6 phosphate 1 phosphotransferase, EC 2.7.1.11, 2.7.1.144, 2.7.1.56
   ATP + D-Tagatose 6-phosphate ⇌ ADP + H+ + D-Tagatose 1,6-biphosphate  (cytosol)
   Genes: Carnobacterium_maltaromaticum_A41_bc85__testmultiplegenomes.RAST.CDS.1796 or (Carnobacterium_maltaromaticum_A41_bc85__testmultiplegenomes.RAST.CDS.2806 or Carnobacterium_maltaromaticum_A41_bc85__testmultiplegenomes.RAST.CDS.142 or Carnobacterium_maltaromaticum_A41_bc85__testmultiplegenomes.RAST.CDS.2805)

5. D tagatose 1 6 bisphosphate D glyceraldehyde 3 phosphate lyase glycerone phosphate forming, EC 4.1.2.40
   D-Tagatose 1,6-biphosphate ⇌ Dihydroxyacetone phosphate + Glyceraldehyde 3-phosphate  (cytosol)
   Genes: Carnobacterium_maltaromaticum_A41_bc85__testmultiplegenomes.RAST.CDS.2804 or Carnobacterium_maltaromaticum_A41_bc85__testmultiplegenomes.RAST.CDS.987

6. N acetyl D galactosamine 6 phosphate amidohydrolase, EC 3.5.1.25
   H2O + N Acetyl D galactosamine 6 phosphate C8H16NO9P ⇌ Acetate + D Galactosamine 6 phosphate C6H14NO8P  (cytosol)
   Genes: (Carnobacterium_maltaromaticum_A41_bc85__testmultiplegenomes.RAST.CDS.493 or Carnobacterium_maltaromaticum_A41_bc85__testmultiplegenomes.RAST.CDS.3125 or Carnobacterium_maltaromaticum_A41_bc85__testmultiplegenomes.RAST.CDS.492) or Carnobacterium_maltaromaticum_A41_bc85__testmultiplegenomes.RAST.CDS.2807

7. Protein Npai phosphohistidine sugar Npai phosphotransferase, EC 2.7.1.69
   nprsphis + Galactitol ⇌ Galactitol 1-phosphate + phis  (cytosol)
   Genes: Carnobacterium_maltaromaticum_A41_bc85__testmultiplegenomes.RAST.CDS.145 or Carnobacterium_maltaromaticum_A41_bc85__testmultiplegenomes.RAST.CDS.146 or (Carnobacterium_maltaromaticum_A41_bc85__testmultiplegenomes.RAST.CDS.3568 or Carnobacterium_maltaromaticum_A41_bc85__testmultiplegenomes.RAST.CDS.3569 or Carnobacterium_maltaromaticum_A41_bc85__testmultiplegenomes.RAST.CDS.3570 or Carnobacterium_maltaromaticum_A41_bc85__testmultiplegenomes.RAST.CDS.3567) or (Carnobacterium_maltaromaticum_A41_bc85__testmultiplegenomes.RAST.CDS.785 or Carnobacterium_maltaromaticum_A41_bc85__testmultiplegenomes.RAST.CDS.291 or Carnobacterium_maltaromaticum_A41_bc85__testmultiplegenomes.RAST.CDS.3571 or Carnobacterium_maltaromaticum_A41_bc85__testmultiplegenomes.RAST.CDS.4264) or (Carnobacterium_maltaromaticum_A41_bc85__testmultiplegenomes.RAST.CDS.892 or Carnobacterium_maltaromaticum_A41_bc85__testmultiplegenomes.RAST.CDS.289 or Carnobacterium_maltaromaticum_A41_bc85__testmultiplegenomes.RAST.CDS.92 or Carnobacterium_maltaromaticum_A41_bc85__testmultiplegenomes.RAST.CDS.290 or Carnobacterium_maltaromaticum_A41_bc85__testmultiplegenomes.RAST.CDS.3572)